A KEGG organism pathway
Organism: Picosynechococcus sp. PCC 73109 (Prokaryotes > Bacteria > Cyanobacteriota > Picosynechococcus)
The steps and any description are KEGG's general ones. This genome's genes are matched to them by orthology.
Only part of this genome's gene assignments is listed here.

[Reaction sequence 1]
Step 1: Sulfate => Adenylyl sulfate. ATP + Sulfate <=> Diphosphate + Adenylyl sulfate (R00529, EC 2.7.7.4). Catalysed by sulfate adenylyltransferase: sat (AWQ23_06900).
Step 2: Adenylyl sulfate => 3'-Phosphoadenylyl sulfate. ATP + Adenylyl sulfate <=> ADP + 3'-Phosphoadenylyl sulfate (R00509, EC 2.7.1.25). Catalysed by adenylylsulfate kinase: AWQ23_07660.
Step 3: 3'-Phosphoadenylyl sulfate => Sulfite. Thioredoxin + 3'-Phosphoadenylyl sulfate <=> Thioredoxin disulfide + Sulfite + Adenosine 3',5'-bisphosphate (R02021, EC 1.8.4.8). Catalysed by phosphoadenosine phosphosulfate reductase: AWQ23_07675.
Step 4: Sulfite => Hydrogen sulfide. Hydrogen sulfide + 6 Oxidized ferredoxin + 3 H2O <=> Sulfite + 6 Reduced ferredoxin + 6 H+ (R00859, EC 1.8.7.1). Catalysed by sulfite reductase (ferredoxin): AWQ23_13105.

[Further reactions]
Hydrogen sulfide => L-Cysteine. O-Acetyl-L-serine + Hydrogen sulfide <=> L-Cysteine + Acetate (R00897, EC 2.5.1.47). Catalysed by cysteine synthase: AWQ23_01400, AWQ23_05045.

This pathway is Sulfur cycle - Picosynechococcus sp. PCC 73109.
KEGG pathway syv01320
Class: Pathway map

[Modules complete in this genome]
Cysteine biosynthesis, serine => cysteine (M00021)
Assimilatory sulfate reduction, sulfate => H2S (M00176)
